Microbial metabolism in diverse environments - Corallococcus macrosporus DSM 14697 (part 1 of 2)
KEGG pathway mmas01120
Organism: Corallococcus macrosporus DSM 14697 (Prokaryotes > Bacteria > Myxococcota > Corallococcus)
The steps and any description are KEGG's general ones. This genome's genes are matched to them by orthology.
Class: Pathway map

Pentose phosphate pathway (Pentose phosphate cycle) (module M00004, complete in this genome)
1. beta-D-Glucose 6-phosphate <=> D-Glucono-1,5-lactone 6-phosphate. beta-D-Glucose 6-phosphate + NADP+ <=> D-Glucono-1,5-lactone 6-phosphate + NADPH + H+ (R02736, EC 1.1.1.363, 1.1.1.49). Catalysed by glucose-6-phosphate 1-dehydrogenase: MYMAC_000978. Alternatively: beta-D-Glucose 6-phosphate + NAD+ <=> D-Glucono-1,5-lactone 6-phosphate + NADH + H+ (R10907, EC 1.1.1.363). Catalysed by glucose-6-phosphate 1-dehydrogenase: MYMAC_000978.
2. D-Glucono-1,5-lactone 6-phosphate <=> 6-Phospho-D-gluconate. D-Glucono-1,5-lactone 6-phosphate + H2O <=> 6-Phospho-D-gluconate (R02035, EC 3.1.1.31). Catalysed by 6-phosphogluconolactonase: MYMAC_000977.
3. 6-Phospho-D-gluconate <=> D-Ribulose 5-phosphate. 6-Phospho-D-gluconate + NADP+ <=> D-Ribulose 5-phosphate + CO2 + NADPH + H+ (R01528, EC 1.1.1.44). Catalysed by 6-phosphogluconate dehydrogenase: MYMAC_000976. Alternatively: 6-Phospho-D-gluconate + NAD+ <=> D-Ribulose 5-phosphate + CO2 + NADH + H+ (R10221, EC 1.1.1.343). Catalysed by 6-phosphogluconate dehydrogenase: MYMAC_000976.
4. D-Ribulose 5-phosphate <=> D-Xylulose 5-phosphate (R01529, EC 5.1.3.1). Catalysed by ribulose-phosphate 3-epimerase: MYMAC_006031.
5. From the product of step 3: D-Ribulose 5-phosphate <=> D-Ribose 5-phosphate. D-Ribose 5-phosphate <=> D-Ribulose 5-phosphate (R01056, EC 5.3.1.6). Catalysed by ribose 5-phosphate isomerase A: MYMAC_005290; ribose 5-phosphate isomerase B: MYMAC_004665.
6. D-Ribose 5-phosphate + D-Xylulose 5-phosphate <=> Sedoheptulose 7-phosphate + D-Glyceraldehyde 3-phosphate. Sedoheptulose 7-phosphate + D-Glyceraldehyde 3-phosphate <=> D-Ribose 5-phosphate + D-Xylulose 5-phosphate (R01641, EC 2.2.1.1). Catalysed by transketolase: MYMAC_007075.
7. Sedoheptulose 7-phosphate + D-Glyceraldehyde 3-phosphate <=> D-Erythrose 4-phosphate + D-Fructose 6-phosphate (R08575, EC 2.2.1.2). Catalysed by transaldolase: MYMAC_005709.
8. D-Erythrose 4-phosphate + D-Xylulose 5-phosphate <=> D-Fructose 6-phosphate + D-Glyceraldehyde 3-phosphate. D-Fructose 6-phosphate + D-Glyceraldehyde 3-phosphate <=> D-Erythrose 4-phosphate + D-Xylulose 5-phosphate (R01067, EC 2.2.1.1). Catalysed by transketolase: MYMAC_007075.
9. D-Fructose 6-phosphate <=> alpha-D-Glucose 6-phosphate. alpha-D-Glucose 6-phosphate <=> D-Fructose 6-phosphate (R13199, EC 5.3.1.9). Catalysed by glucose-6-phosphate isomerase: MYMAC_006599.
10. alpha-D-Glucose 6-phosphate <=> beta-D-Glucose 6-phosphate (R02739, EC 5.3.1.9). Catalysed by glucose-6-phosphate isomerase: MYMAC_006599.

Assimilatory sulfate reduction, sulfate => H2S (module M00176, complete in this genome)
1. Sulfate <=> Adenylyl sulfate. ATP + Sulfate <=> Diphosphate + Adenylyl sulfate (R00529, EC 2.7.7.4). Catalysed by sulfate adenylyltransferase subunit 1: MYMAC_002303; sulfate adenylyltransferase subunit 2: MYMAC_002304.
2. Adenylyl sulfate <=> 3'-Phosphoadenylyl sulfate. ATP + Adenylyl sulfate <=> ADP + 3'-Phosphoadenylyl sulfate (R00509, EC 2.7.1.25). Catalysed by adenylylsulfate kinase: MYMAC_003427, MYMAC_003986.
3. 3'-Phosphoadenylyl sulfate <=> Sulfite. Thioredoxin + 3'-Phosphoadenylyl sulfate <=> Thioredoxin disulfide + Sulfite + Adenosine 3',5'-bisphosphate (R02021, EC 1.8.4.8). Catalysed by phosphoadenosine phosphosulfate reductase: MYMAC_002307.
4. Sulfite <=> Hydrogen sulfide. Hydrogen sulfide + 3 NADP+ + 3 H2O <=> Sulfite + 3 NADPH + 3 H+ (R00858, EC 1.8.1.2). Catalysed by sulfite reductase (NADPH) flavoprotein alpha-component: MYMAC_002302; sulfite reductase (NADPH) hemoprotein beta-component: MYMAC_002301.

CAM (Crassulacean acid metabolism), dark (module M00168, complete in this genome)
1. Phosphoenolpyruvate + CO2 <=> Oxaloacetate. Orthophosphate + Oxaloacetate <=> H2O + Phosphoenolpyruvate + CO2 (R00345, EC 4.1.1.31). Catalysed by phosphoenolpyruvate carboxylase: MYMAC_004471.
2. Oxaloacetate <=> (S)-Malate. (S)-Malate + NAD+ <=> Oxaloacetate + NADH + H+ (R00342, EC 1.1.1.37). Catalysed by malate dehydrogenase: MYMAC_003480.

Reductive citrate cycle (Arnon-Buchanan cycle) (module M00173, partly present)
1. Acetyl-CoA <=> Pyruvate. Reaction R01196 or R10866. No gene is listed for this step.
2. Pyruvate <=> Phosphoenolpyruvate. ATP + Pyruvate + H2O <=> AMP + Phosphoenolpyruvate + Orthophosphate (R00199, EC 2.7.9.2). Catalysed by pyruvate, water dikinase: MYMAC_006493.
3. Phosphoenolpyruvate <=> Oxaloacetate. Reaction R00345 (MYMAC_004471), as in step 1 of module M00168.
* Alternative to steps 2-3: Pyruvate <=> Oxaloacetate. ATP + Pyruvate + HCO3- <=> ADP + Orthophosphate + Oxaloacetate (R00344, EC 6.4.1.1). Catalysed by pyruvate carboxylase: MYMAC_003816.
4. Oxaloacetate <=> (S)-Malate. Reaction R00342 (MYMAC_003480), as in step 2 of module M00168.
5. (S)-Malate <=> Fumarate. (S)-Malate <=> Fumarate + H2O (R01082, EC 4.2.1.2). Catalysed by fumarate hydratase, class I: MYMAC_003112; fumarate hydratase, class II: MYMAC_006146.
6. Fumarate <=> Succinate. Quinone + Succinate <=> Hydroquinone + Fumarate (R02164, EC 1.3.5.1). Catalysed by succinate dehydrogenase flavoprotein subunit: MYMAC_003481; succinate dehydrogenase iron-sulfur subunit: MYMAC_003482; succinate dehydrogenase cytochrome b subunit: MYMAC_001103.
7. Succinate <=> Succinyl-CoA. ATP + Succinate + CoA <=> ADP + Orthophosphate + Succinyl-CoA (R00405, EC 6.2.1.5). Catalysed by succinyl-CoA synthetase alpha subunit: MYMAC_003484; succinyl-CoA synthetase beta subunit: MYMAC_003483.
8. Succinyl-CoA <=> 2-Oxoglutarate. Reaction R01197. No gene is listed for this step.
9. 2-Oxoglutarate <=> Isocitrate. Isocitrate + NADP+ <=> 2-Oxoglutarate + CO2 + NADPH + H+ (R00267, EC 1.1.1.42). Catalysed by isocitrate dehydrogenase: MYMAC_003479.
10. Isocitrate <=> cis-Aconitate. Isocitrate <=> cis-Aconitate + H2O (R01900, EC 4.2.1.3). Catalysed by aconitate hydratase: MYMAC_001356.
11. cis-Aconitate <=> Citrate. Citrate <=> cis-Aconitate + H2O (R01325, EC 4.2.1.3). Catalysed by aconitate hydratase: MYMAC_001356.
12. Citrate <=> (3S)-Citryl-CoA. Reaction R01322. No gene is listed for this step.
13. (3S)-Citryl-CoA <=> Oxaloacetate + Acetyl-CoA. Reaction R00354. No gene is listed for this step.

Reductive pentose phosphate cycle (Calvin cycle) (module M00165, partly present)
1. CO2 + D-Ribulose 1,5-bisphosphate <=> 3-Phospho-D-glycerate. Reaction R00024. No gene is listed for this step.
2. 3-Phospho-D-glycerate <=> 3-Phospho-D-glyceroyl phosphate. ATP + 3-Phospho-D-glycerate <=> ADP + 3-Phospho-D-glyceroyl phosphate (R01512, EC 2.7.2.3). Catalysed by phosphoglycerate kinase: MYMAC_002780.
3. 3-Phospho-D-glyceroyl phosphate <=> D-Glyceraldehyde 3-phosphate. D-Glyceraldehyde 3-phosphate + Orthophosphate + NAD+ <=> 3-Phospho-D-glyceroyl phosphate + NADH + H+ (R01061, EC 1.2.1.12). Catalysed by glyceraldehyde 3-phosphate dehydrogenase (phosphorylating): MYMAC_002779.
4. D-Glyceraldehyde 3-phosphate <=> Glycerone phosphate (R01015, EC 5.3.1.1). Catalysed by triosephosphate isomerase (TIM): MYMAC_002781.
5. D-Glyceraldehyde 3-phosphate + Glycerone phosphate <=> D-Fructose 1,6-bisphosphate. D-Fructose 1,6-bisphosphate <=> Glycerone phosphate + D-Glyceraldehyde 3-phosphate (R01068, EC 4.1.2.13). Catalysed by fructose-bisphosphate aldolase, class I: MYMAC_003692.
6. D-Fructose 1,6-bisphosphate <=> D-Fructose 6-phosphate. Reaction R00762. No gene is listed for this step.
7. D-Fructose 6-phosphate + D-Glyceraldehyde 3-phosphate <=> D-Erythrose 4-phosphate + D-Xylulose 5-phosphate. Reaction R01067 (MYMAC_007075), as in step 8 of module M00004.
8. D-Erythrose 4-phosphate + Glycerone phosphate <=> Sedoheptulose 1,7-bisphosphate. Sedoheptulose 1,7-bisphosphate <=> Glycerone phosphate + D-Erythrose 4-phosphate (R01829, EC 4.1.2.13). Catalysed by fructose-bisphosphate aldolase, class I: MYMAC_003692.
9. From the product of step 7: D-Erythrose 4-phosphate + D-Fructose 6-phosphate <=> Sedoheptulose 7-phosphate + D-Glyceraldehyde 3-phosphate. Reaction R08575 (MYMAC_005709), as in step 7 of module M00004.
10. From the product of step 8: Sedoheptulose 1,7-bisphosphate <=> Sedoheptulose 7-phosphate. Reaction R01845. No gene is listed for this step.
11. Sedoheptulose 7-phosphate + D-Glyceraldehyde 3-phosphate <=> D-Ribose 5-phosphate + D-Xylulose 5-phosphate. Reaction R01641 (MYMAC_007075), as in step 6 of module M00004.
12. D-Ribose 5-phosphate <=> D-Ribulose 5-phosphate. Reaction R01056 (MYMAC_005290, MYMAC_004665), as in step 5 of module M00004.
13. From the product of step 11: D-Xylulose 5-phosphate <=> D-Ribulose 5-phosphate. Reaction R01529 (MYMAC_006031), as in step 4 of module M00004.
14. D-Ribulose 5-phosphate <=> D-Ribulose 1,5-bisphosphate. Reaction R01523. No gene is listed for this step.

Formaldehyde assimilation, serine pathway (module M00346, partly present)
1. Glycine <=> L-Serine. 5,10-Methylenetetrahydrofolate + Glycine + H2O <=> Tetrahydrofolate + L-Serine (R00945, EC 2.1.2.1). Catalysed by glycine hydroxymethyltransferase: MYMAC_004664.
2. L-Serine <=> Hydroxypyruvate. L-Serine + Glyoxylate <=> Hydroxypyruvate + Glycine (R00588, EC 2.6.1.45). Catalysed by alanine-glyoxylate transaminase / serine-glyoxylate transaminase / serine-pyruvate transaminase: MYMAC_000283.
3. Hydroxypyruvate <=> D-Glycerate. Reaction R01388. No gene is listed for this step.
4. D-Glycerate <=> 2-Phospho-D-glycerate. D-Glycerate + ATP <=> 2-Phospho-D-glycerate + ADP (R08572, EC 2.7.1.165). Catalysed by glycerate 2-kinase: MYMAC_005367.
5. 2-Phospho-D-glycerate <=> Phosphoenolpyruvate. 2-Phospho-D-glycerate <=> Phosphoenolpyruvate + H2O (R00658, EC 4.2.1.11). Catalysed by enolase 1/2/3: MYMAC_004368.
6. Phosphoenolpyruvate <=> Oxaloacetate. Reaction R00345 (MYMAC_004471), as in step 1 of module M00168.
7. Oxaloacetate <=> (S)-Malate. Reaction R00342 (MYMAC_003480), as in step 2 of module M00168.
8. (S)-Malate <=> L-Malyl-CoA. Reaction R01256. No gene is listed for this step.
9. L-Malyl-CoA <=> Glyoxylate. Reaction R00473. No gene is listed for this step.
10. Glyoxylate <=> Glycine. Reaction R00588 (MYMAC_000283), as in step 2 of module M00346.

Dissimilatory nitrate reduction, nitrate => ammonia (module M00530, partly present)
1. Nitrate <=> Nitrite. Nitrite + Acceptor + H2O <=> Nitrate + Reduced acceptor (R00798, EC 1.7.99.-). Catalysed by nitrate reductase gamma subunit: MYMAC_005357. Alternatively: Nitrate + Hydroquinone <=> Nitrite + Quinone + H2O (R09497, EC 1.7.5.1). Catalysed by nitrate reductase gamma subunit: MYMAC_005357.
2. Nitrite <=> Ammonia. Ammonia + 2 H2O + 6 Ferricytochrome c <=> Nitrite + 6 Ferrocytochrome c + 6 H+ (R05712, EC 1.7.2.2). Catalysed by nitrite reductase (cytochrome c-552): MYMAC_002189; cytochrome c nitrite reductase small subunit: MYMAC_002190.

Further reactions
* Acetyl-CoA <=> Malonyl-CoA. ATP + Acetyl-CoA + HCO3- <=> ADP + Orthophosphate + Malonyl-CoA (R00742, EC 6.4.1.2). Catalysed by acetyl-CoA carboxylase, biotin carboxylase subunit: MYMAC_001142, MYMAC_005390, MYMAC_005559; acetyl-CoA carboxylase carboxyl transferase subunit alpha: MYMAC_003948; acetyl-CoA carboxylase carboxyl transferase subunit beta: MYMAC_002668; acetyl-CoA carboxylase biotin carboxyl carrier protein: MYMAC_005389, MYMAC_005560.
* 3-Hydroxypropionyl-CoA <=> Propenoyl-CoA. 3-Hydroxypropionyl-CoA <=> Propenoyl-CoA + H2O (R03045, EC 4.2.1.17). Catalysed by 3-hydroxyacyl-CoA dehydrogenase / enoyl-CoA hydratase / 3-hydroxybutyryl-CoA epimerase: MYMAC_005231, MYMAC_006687.
* Propenoyl-CoA <=> Propanoyl-CoA. Propanoyl-CoA + NADP+ <=> Propenoyl-CoA + NADPH + H+ (R00919, EC 1.3.1.84). Catalysed by acryloyl-coenzyme A reductase: MYMAC_004185.
* Propanoyl-CoA <=> (S)-Methylmalonyl-CoA. ATP + Propanoyl-CoA + HCO3- <=> ADP + Orthophosphate + (S)-Methylmalonyl-CoA (R01859, EC 6.4.1.3). Catalysed by propionyl-CoA carboxylase beta subunit: MYMAC_001144.
* (R)-Methylmalonyl-CoA <=> Succinyl-CoA (R00833, EC 5.4.99.2). Catalysed by methylmalonyl-CoA mutase: MYMAC_002235, MYMAC_002236.
* Crotonoyl-CoA <=> (S)-3-Hydroxybutanoyl-CoA. (S)-3-Hydroxybutanoyl-CoA <=> Crotonoyl-CoA + H2O (R03026, EC 4.2.1.17). Catalysed by 3-hydroxyacyl-CoA dehydrogenase / enoyl-CoA hydratase / 3-hydroxybutyryl-CoA epimerase: MYMAC_005231, MYMAC_006687.
* (S)-3-Hydroxybutanoyl-CoA <=> Acetoacetyl-CoA. (S)-3-Hydroxybutanoyl-CoA + NAD+ <=> Acetoacetyl-CoA + NADH + H+ (R01975, EC 1.1.1.35). Catalysed by 3-hydroxyacyl-CoA dehydrogenase / enoyl-CoA hydratase / 3-hydroxybutyryl-CoA epimerase: MYMAC_005231, MYMAC_006687; 3-hydroxyacyl-CoA dehydrogenase: MYMAC_005028.
* Acetoacetyl-CoA <=> Acetyl-CoA. 2 Acetyl-CoA <=> CoA + Acetoacetyl-CoA (R00238, EC 2.3.1.16, 2.3.1.9). Catalysed by acetyl-CoA C-acetyltransferase: MYMAC_003735, MYMAC_006688; acetyl-CoA acyltransferase: MYMAC_005027, MYMAC_005232.
* 2-Hydroxymuconate semialdehyde <=> 2-Hydroxymuconate. 2-Hydroxymuconate semialdehyde + NAD+ + H2O <=> 2-Hydroxymuconate + NADH + H+ (R02762, EC 1.2.1.85). Catalysed by aminomuconate-semialdehyde/2-hydroxymuconate-6-semialdehyde dehydrogenase: MYMAC_000943.
* gamma-Oxalocrotonate <=> 2-Hydroxy-2,4-pentadienoate. gamma-Oxalocrotonate <=> 2-Hydroxy-2,4-pentadienoate + CO2 (R02602, EC 4.1.1.77). Catalysed by 2-oxo-3-hexenedioate decarboxylase: MYMAC_000948.
* 2-Hydroxy-5-methyl-cis,cis-muconic semialdehyde <=> 2-Hydroxy-5-methyl-cis,cis-muconate. 2-Hydroxy-5-methyl-cis,cis-muconic semialdehyde + NAD+ + H2O <=> 2-Hydroxy-5-methyl-cis,cis-muconate + NADH + H+ (R05353, EC 1.2.1.85). Catalysed by aminomuconate-semialdehyde/2-hydroxymuconate-6-semialdehyde dehydrogenase: MYMAC_000943.
* 2-Oxo-5-methyl-cis-muconate <=> 2-Hydroxy-cis-hex-2,4-dienoate. 2-Oxo-5-methyl-cis-muconate <=> 2-Hydroxy-cis-hex-2,4-dienoate + CO2 (R05374, EC 4.1.1.77). Catalysed by 2-oxo-3-hexenedioate decarboxylase: MYMAC_000948.
* (R)-3-Hydroxybutanoyl-CoA <=> Crotonoyl-CoA. (R)-3-Hydroxybutanoyl-CoA <=> Crotonoyl-CoA + H2O (R03027, EC 4.2.1.55). Catalysed by 3-hydroxybutyryl-CoA dehydratase: MYMAC_002967.
* Oxaloacetate + Acetyl-CoA <=> Citrate. Citrate + CoA <=> Acetyl-CoA + H2O + Oxaloacetate (R00351, EC 2.3.3.1). Catalysed by citrate synthase: MYMAC_000444, MYMAC_003460.
* Isocitrate <=> Oxalosuccinate. Isocitrate + NADP+ <=> Oxalosuccinate + NADPH + H+ (R01899, EC 1.1.1.42). Catalysed by isocitrate dehydrogenase: MYMAC_003479.
* Oxalosuccinate <=> 2-Oxoglutarate. Oxalosuccinate <=> 2-Oxoglutarate + CO2 (R00268, EC 1.1.1.42). Catalysed by isocitrate dehydrogenase: MYMAC_003479.
* 2-Oxoglutarate <=> L-Glutamate. L-Glutamate + NADP+ + H2O <=> 2-Oxoglutarate + Ammonia + NADPH + H+ (R00248, EC 1.4.1.13, 1.4.1.3). Catalysed by glutamate dehydrogenase (NAD(P)+): MYMAC_004250, MYMAC_005652; glutamate synthase (NADPH) large chain: MYMAC_003854; glutamate synthase (NADPH) small chain: MYMAC_003855.
* 5-Oxopentanoate <=> Glutarate. 5-Oxopentanoate + NAD+ + H2O <=> Glutarate + NADH + H+ (R02401, EC 1.2.1.20). Catalysed by succinate-semialdehyde dehydrogenase / glutarate-semialdehyde dehydrogenase: MYMAC_000618.
* trans-Cinnamate <=> cis-3-(3-Carboxyethenyl)-3,5-cyclohexadiene-1,2-diol. trans-Cinnamate + Oxygen + NADH + H+ <=> cis-3-(3-Carboxyethenyl)-3,5-cyclohexadiene-1,2-diol + NAD+ (R06783, EC 1.14.12.19). Catalysed by 3-phenylpropionate/trans-cinnamate dioxygenase ferredoxin component: MYMAC_002732.
* trans-3-Hydroxycinnamate <=> trans-2,3-Dihydroxycinnamate. trans-3-Hydroxycinnamate + Oxygen + NADH + H+ <=> trans-2,3-Dihydroxycinnamate + H2O + NAD+ (R06787, EC 1.14.13.127). Catalysed by 3-(3-hydroxy-phenyl)propionate hydroxylase: MYMAC_001716, MYMAC_003475, MYMAC_007034.
* 5-Carboxy-2-pentenoyl-CoA <=> (3S)-3-Hydroxyadipyl-CoA. 5-Carboxy-2-pentenoyl-CoA + H2O <=> (3S)-3-Hydroxyadipyl-CoA (R06942, EC 4.2.1.17). Catalysed by 3-hydroxyacyl-CoA dehydrogenase / enoyl-CoA hydratase / 3-hydroxybutyryl-CoA epimerase: MYMAC_005231, MYMAC_006687.
* (3S)-3-Hydroxyadipyl-CoA <=> 3-Oxoadipyl-CoA. (3S)-3-Hydroxyadipyl-CoA + NAD+ <=> 3-Oxoadipyl-CoA + NADH + H+ (R06941, EC 1.1.1.157, 1.1.1.35). Catalysed by 3-hydroxybutyryl-CoA dehydrogenase: MYMAC_003743, MYMAC_005124; 3-hydroxyacyl-CoA dehydrogenase / enoyl-CoA hydratase / 3-hydroxybutyryl-CoA epimerase: MYMAC_005231, MYMAC_006687.
* 3-Oxoadipyl-CoA <=> Succinyl-CoA. Succinyl-CoA + Acetyl-CoA <=> CoA + 3-Oxoadipyl-CoA (R00829, EC 2.3.1.16). Catalysed by acetyl-CoA acyltransferase: MYMAC_005027, MYMAC_005232.
* Acetate <=> Acetyl-CoA. ATP + Acetate + CoA <=> AMP + Diphosphate + Acetyl-CoA (R00235, EC 6.2.1.1). Catalysed by acetyl-CoA synthetase: MYMAC_002531.
* Formate + Tetrahydrofolate <=> 10-Formyltetrahydrofolate. Tetrahydrofolate + Formate + ATP <=> ADP + Orthophosphate + 10-Formyltetrahydrofolate (R00943, EC 6.3.4.3). Catalysed by formate--tetrahydrofolate ligase: MYMAC_000184.
* 10-Formyltetrahydrofolate <=> 5,10-Methenyltetrahydrofolate. 5,10-Methenyltetrahydrofolate + H2O <=> 10-Formyltetrahydrofolate + H+ (R01655, EC 3.5.4.9). Catalysed by methylenetetrahydrofolate dehydrogenase (NADP+) / methenyltetrahydrofolate cyclohydrolase: MYMAC_002198, MYMAC_002981.
* 5,10-Methenyltetrahydrofolate <=> 5,10-Methylenetetrahydrofolate. 5,10-Methylenetetrahydrofolate + NADP+ <=> 5,10-Methenyltetrahydrofolate + NADPH (R01220, EC 1.5.1.5). Catalysed by methylenetetrahydrofolate dehydrogenase (NADP+) / methenyltetrahydrofolate cyclohydrolase: MYMAC_002198, MYMAC_002981.
* 5,10-Methylenetetrahydrofolate <=> 5-Methyltetrahydrofolate. 5-Methyltetrahydrofolate + NAD+ <=> 5,10-Methylenetetrahydrofolate + NADH + H+ (R07168, EC 1.5.1.54). Catalysed by methylenetetrahydrofolate reductase (NADH): MYMAC_002987.
* Nicotinate <=> 6-Hydroxynicotinate. Nicotinate + H2O + 2 Ferricytochrome <=> 6-Hydroxynicotinate + 2 Ferrocytochrome + 2 H+ (R09473, EC 1.17.2.1). Catalysed by nicotinate dehydrogenase subunit A: MYMAC_005836; nicotinate dehydrogenase subunit B: MYMAC_005837.
* (2R)-3-Sulfolactate <=> 3-Sulfopyruvate. (2R)-3-Sulfolactate + NAD+ <=> 3-Sulfopyruvate + NADH + H+ (R07136, EC 1.1.1.37). Catalysed by malate dehydrogenase: MYMAC_003480.
* L-Aspartate <=> 4-Phospho-L-aspartate. ATP + L-Aspartate <=> ADP + 4-Phospho-L-aspartate (R00480, EC 2.7.2.4). Catalysed by aspartate kinase: MYMAC_003407, MYMAC_004768; bifunctional aspartokinase / homoserine dehydrogenase 1: MYMAC_000993, MYMAC_002250.
* 4-Phospho-L-aspartate <=> L-Aspartate 4-semialdehyde. L-Aspartate 4-semialdehyde + Orthophosphate + NADP+ <=> 4-Phospho-L-aspartate + NADPH + H+ (R02291, EC 1.2.1.11). Catalysed by aspartate-semialdehyde dehydrogenase: MYMAC_002521, MYMAC_002998.
* 3-Oxopropanoate <=> Acetyl-CoA. 3-Oxopropanoate + CoA + NAD+ <=> Acetyl-CoA + CO2 + NADH + H+ (R00705, EC 1.2.1.18, 1.2.1.27). Catalysed by malonate-semialdehyde dehydrogenase (acetylating) / methylmalonate-semialdehyde dehydrogenase: MYMAC_000136.
* 3-Oxopropanoate <=> Acetyl-CoA. 3-Oxopropanoate + CoA + NADP+ <=> Acetyl-CoA + CO2 + NADPH + H+ (R00706, EC 1.2.1.18). Catalysed by malonate-semialdehyde dehydrogenase (acetylating) / methylmalonate-semialdehyde dehydrogenase: MYMAC_000136.
* D-Fructose 6-phosphate <=> D-Fructose 1,6-bisphosphate. ATP + D-Fructose 6-phosphate <=> ADP + D-Fructose 1,6-bisphosphate (R00756, EC 2.7.1.11). Catalysed by 6-phosphofructokinase 2: MYMAC_002339; ATP-dependent phosphofructokinase / diphosphate-dependent phosphofructokinase: MYMAC_003927, MYMAC_006107.
* 2-Oxo-2,3-dihydrofuran-5-acetate <=> 3-Oxoadipate. 2-Oxo-2,3-dihydrofuran-5-acetate + H2O <=> 3-Oxoadipate (R02991, EC 3.1.1.24). Catalysed by 3-oxoadipate enol-lactonase: MYMAC_000135, MYMAC_006937, MYMAC_007028.
* Thiosulfate <=> Tetrathionate. 2 Thiosulfate + 2 Ferricytochrome c <=> Tetrathionate + 2 Ferrocytochrome c (R00029, EC 1.8.2.2). Catalysed by thiosulfate dehydrogenase: MYMAC_006749.
* Thiosulfate <=> Sulfate. Thiosulfate + 5 H2O + 8 Ferricytochrome c <=> 2 Sulfate + 8 Ferrocytochrome c + 10 H+ (R10151). Catalysed by S-sulfosulfanyl-L-cysteine sulfohydrolase: MYMAC_003370.
* Acetaldehyde <=> Acetate. Acetaldehyde + NAD+ + H2O <=> Acetate + NADH + H+ (R00710, EC 1.2.1.3). Catalysed by aldehyde dehydrogenase (NAD+): MYMAC_000637, MYMAC_000638, MYMAC_006686.
* Acetaldehyde <=> Acetate. Acetaldehyde + NADP+ + H2O <=> Acetate + NADPH + H+ (R00711, EC 1.2.1.-). Catalysed by aldehyde dehydrogenase: MYMAC_004918.
* Glycolate <=> Glyoxylate. Glycolate + Oxygen <=> Glyoxylate + Hydrogen peroxide (R00475, EC 1.1.3.15). Catalysed by glycolate dehydrogenase FAD-linked subunit: MYMAC_002905.
* Glycolate <=> Glyoxylate. Glycolate + Acceptor <=> Glyoxylate + Reduced acceptor (R00476, EC 1.1.99.14). Catalysed by glycolate dehydrogenase FAD-linked subunit: MYMAC_002905.
* Fumarate + Acetoacetate <=> 4-Fumarylacetoacetate. Acetoacetate + Fumarate <=> 4-Fumarylacetoacetate + H2O (R01364, EC 3.7.1.2). Catalysed by fumarylacetoacetate (FAA) hydrolase: MYMAC_006083.
* (S)-Malate <=> Glyoxylate. (S)-Malate + CoA <=> Acetyl-CoA + H2O + Glyoxylate (R00472, EC 2.3.3.9). Catalysed by malate synthase: MYMAC_006148.
* Pyruvate <=> Phosphoenolpyruvate. ATP + Pyruvate <=> ADP + Phosphoenolpyruvate (R00200, EC 2.7.1.40). Catalysed by pyruvate kinase: MYMAC_003456, MYMAC_006033.
* Pyruvate <=> Acetyl-CoA. Pyruvate + CoA + NAD+ <=> Acetyl-CoA + CO2 + NADH + H+ (R00209, EC 1.2.1.104). Catalysed by pyruvate dehydrogenase E1 component subunit alpha: MYMAC_002627; pyruvate dehydrogenase E1 component subunit beta: MYMAC_002628; dihydrolipoyl dehydrogenase: MYMAC_004129; pyruvate dehydrogenase E2 component (dihydrolipoyllysine-residue acetyltransferase): MYMAC_002629, MYMAC_004127.
* Succinate semialdehyde <=> Succinate. Succinate semialdehyde + NAD+ + H2O <=> Succinate + NADH + H+ (R00713, EC 1.2.1.16). Catalysed by succinate-semialdehyde dehydrogenase / glutarate-semialdehyde dehydrogenase: MYMAC_000618.
* Succinate semialdehyde <=> Succinate. Succinate semialdehyde + NADP+ + H2O <=> Succinate + NADPH + H+ (R00714, EC 1.2.1.16, 1.2.1.79). Catalysed by succinate-semialdehyde dehydrogenase / glutarate-semialdehyde dehydrogenase: MYMAC_000618.
* (S)-3-Hydroxybutanoyl-CoA <=> Acetoacetyl-CoA. (S)-3-Hydroxybutanoyl-CoA + NADP+ <=> Acetoacetyl-CoA + NADPH + H+ (R01976, EC 1.1.1.157). Catalysed by 3-hydroxybutyryl-CoA dehydrogenase: MYMAC_003743, MYMAC_005124.
* Oxaloacetate <=> Phosphoenolpyruvate. GTP + Oxaloacetate <=> GDP + Phosphoenolpyruvate + CO2 (R00431, EC 4.1.1.32). Catalysed by phosphoenolpyruvate carboxykinase (GTP): MYMAC_001266.
* Oxaloacetate <=> Phosphoenolpyruvate. ITP + Oxaloacetate <=> IDP + Phosphoenolpyruvate + CO2 (R00726, EC 4.1.1.32). Catalysed by phosphoenolpyruvate carboxykinase (GTP): MYMAC_001266.
* L-Glutamate <=> L-Glutamine. 2 L-Glutamate + NADP+ <=> L-Glutamine + 2-Oxoglutarate + NADPH + H+ (R00114, EC 1.4.1.13). Catalysed by glutamate synthase (NADPH) large chain: MYMAC_003854; glutamate synthase (NADPH) small chain: MYMAC_003855.
* L-Glutamate <=> 2-Oxoglutarate. L-Glutamate + NAD+ + H2O <=> 2-Oxoglutarate + Ammonia + NADH + H+ (R00243, EC 1.4.1.3). Catalysed by glutamate dehydrogenase (NAD(P)+): MYMAC_004250, MYMAC_005652.
* 2-Oxoglutarate <=> Succinyl-CoA. 2-Oxoglutarate + CoA + NAD+ <=> Succinyl-CoA + CO2 + NADH + H+ (R08549, EC 1.2.1.105). Catalysed by 2-oxoglutarate dehydrogenase E1 component: MYMAC_005816; dihydrolipoyl dehydrogenase: MYMAC_004129; 2-oxoglutarate dehydrogenase E2 component (dihydrolipoamide succinyltransferase): MYMAC_005817.
* L-Glutamate <=> L-Glutamyl-tRNA(Glu). tRNA(Glu) + L-Glutamate + ATP <=> L-Glutamyl-tRNA(Glu) + Diphosphate + AMP (R05578, EC 6.1.1.17). Catalysed by glutamyl-tRNA synthetase: MYMAC_001273, MYMAC_002638.
* L-Glutamyl-tRNA(Glu) <=> (S)-4-Amino-5-oxopentanoate. L-Glutamyl-tRNA(Glu) + NADPH + H+ <=> (S)-4-Amino-5-oxopentanoate + tRNA(Glu) + NADP+ (R04109, EC 1.2.1.70). Catalysed by glutamyl-tRNA reductase: MYMAC_002616.
* (S)-4-Amino-5-oxopentanoate <=> 5-Aminolevulinate. 5-Aminolevulinate <=> (S)-4-Amino-5-oxopentanoate (R02272, EC 5.4.3.8). Catalysed by glutamate-1-semialdehyde 2,1-aminomutase: MYMAC_000432.
* 5-Aminolevulinate <=> Porphobilinogen. 2 5-Aminolevulinate <=> Porphobilinogen + 2 H2O (R00036, EC 4.2.1.24). Catalysed by porphobilinogen synthase: MYMAC_004023.
* Porphobilinogen <=> Hydroxymethylbilane. 4 Porphobilinogen + H2O <=> Hydroxymethylbilane + 4 Ammonia (R00084, EC 2.5.1.61). Catalysed by hydroxymethylbilane synthase: MYMAC_002617.
* Hydroxymethylbilane <=> Uroporphyrinogen III. Hydroxymethylbilane <=> Uroporphyrinogen III + H2O (R03165, EC 4.2.1.75). Catalysed by uroporphyrinogen-III synthase: MYMAC_002618.
* Uroporphyrinogen III <=> Precorrin 2. 2 S-Adenosyl-L-methionine + Uroporphyrinogen III <=> 2 S-Adenosyl-L-homocysteine + Precorrin 2 (R03194, EC 2.1.1.107). Catalysed by uroporphyrin-III C-methyltransferase: MYMAC_002305.
* Isocitrate <=> Glyoxylate. Isocitrate <=> Succinate + Glyoxylate (R00479, EC 4.1.3.1). Catalysed by isocitrate/methylisocitrate lyase: MYMAC_006149.
* Isocitrate <=> 2-Oxoglutarate. Isocitrate + NAD+ <=> 2-Oxoglutarate + CO2 + NADH + H+ (R00709, EC 1.1.1.41). Catalysed by isocitrate dehydrogenase (NAD+): MYMAC_006069.
* 3-Phospho-D-glycerate <=> 3-Phosphonooxypyruvate. 3-Phospho-D-glycerate + NAD+ <=> 3-Phosphonooxypyruvate + NADH + H+ (R01513, EC 1.1.1.95). Catalysed by D-3-phosphoglycerate dehydrogenase / 2-oxoglutarate reductase: MYMAC_006089.
